Metabolic pathways - Ferribacterium limneticum (part 7 of 8)
KEGG pathway fle01100
Organism: Ferribacterium limneticum (Prokaryotes > Bacteria > Betaproteobacteria > Ferribacterium)
The steps and any description are KEGG's general ones. This genome's genes are matched to them by orthology.

## Further reactions
D-Gluconic acid <=> D-Glucono-1,5-lactone. D-Glucono-1,5-lactone + H2O <=> D-Gluconic acid (R01519, EC 3.1.1.17). Catalysed by gluconolactonase: KI610_05875.
O-Phospho-L-serine <=> L-Cysteine. O-Phospho-L-serine + Hydrogen sulfide <=> L-Cysteine + Orthophosphate (R07274, EC 2.5.1.47). Catalysed by cysteine synthase: cysK.
Androstenedione <=> Androsta-1,4-diene-3,17-dione. Androstenedione + Acceptor <=> Androsta-1,4-diene-3,17-dione + Reduced acceptor (R09884, EC 1.3.99.4). Catalysed by 3-oxosteroid 1-dehydrogenase: KI610_13350, KI610_13515.
Thymine <=> Thymidine. Thymidine + Orthophosphate <=> Thymine + 2-Deoxy-D-ribose 1-phosphate (R01570, EC 2.4.2.2). Catalysed by purine/pyrimidine-nucleoside phosphorylase: KI610_07910.
dTTP <=> dTMP. dTTP + H2O <=> dTMP + Diphosphate (R11323, EC 3.6.1.-). Catalysed by nucleoside triphosphate pyrophosphatase: maf.
Thymidine <=> dTMP. dTMP + H2O <=> Thymidine + Orthophosphate (R01569, EC 3.1.3.5, 3.1.3.89). Catalysed by 5'-nucleotidase: KI610_14270; 5'/3'-nucleotidase: surE; 5'-nucleotidase: KI610_06790.
Toluene <=> o-Cresol. Toluene + Oxygen + NADH + H+ <=> o-Cresol + NAD+ + H2O (R03560, EC 1.14.13.243). Catalysed by phenol/toluene 2-monooxygenase (NADH) P3/A3: KI610_15395, KI610_15510; phenol/toluene 2-monooxygenase (NADH) P1/A1: KI610_15405, KI610_15520; phenol/toluene 2-monooxygenase (NADH) P2/A2: KI610_15400, KI610_15515; phenol/toluene 2-monooxygenase (NADH) P4/A4: KI610_15390, KI610_15505; phenol/toluene 2-monooxygenase (NADH) P5/A5: KI610_15500; phenol/toluene 2-monooxygenase (NADH) P0/A0: KI610_15525.
o-Cresol <=> 2,3-Dihydroxytoluene. o-Cresol + Oxygen + NADH + H+ <=> 2,3-Dihydroxytoluene + NAD+ + H2O (R03608, EC 1.14.13.243). Catalysed by phenol/toluene 2-monooxygenase (NADH) P3/A3: KI610_15395, KI610_15510; phenol/toluene 2-monooxygenase (NADH) P1/A1: KI610_15405, KI610_15520; phenol/toluene 2-monooxygenase (NADH) P2/A2: KI610_15400, KI610_15515; phenol/toluene 2-monooxygenase (NADH) P4/A4: KI610_15390, KI610_15505; phenol/toluene 2-monooxygenase (NADH) P5/A5: KI610_15500; phenol/toluene 2-monooxygenase (NADH) P0/A0: KI610_15525.
Toluene <=> 4-Cresol. Toluene + NADH + H+ + Oxygen <=> 4-Cresol + NAD+ + H2O (R05666, EC 1.14.13.236). Catalysed by toluene monooxygenase system protein A: KI610_08735; toluene monooxygenase system protein B: KI610_08740; toluene monooxygenase system ferredoxin subunit: KI610_08745; toluene monooxygenase system protein D: KI610_08750; toluene monooxygenase system protein E: KI610_08755; toluene monooxygenase electron transfer component: KI610_08760.
7,8-Diaminononanoate <=> 8-Amino-7-(carboxyamino)nonanoate. 7,8-Diaminononanoate + CO2 <=> 8-Amino-7-(carboxyamino)nonanoate (R12933, EC 6.3.3.3). Catalysed by dethiobiotin synthetase: bioD.
3-Hydroxypimeloyl-CoA <=> 3-Oxopimeloyl-CoA. 3-Hydroxypimeloyl-CoA + NAD+ <=> 3-Oxopimeloyl-CoA + NADH + H+ (R05305, EC 1.1.1.35). Catalysed by 3-hydroxyacyl-CoA dehydrogenase / enoyl-CoA hydratase / 3-hydroxybutyryl-CoA epimerase: KI610_09245; 3-hydroxyacyl-CoA dehydrogenase: KI610_09255.
3-Oxopimeloyl-CoA <=> Glutaryl-CoA. 3-Oxopimeloyl-CoA + CoA <=> Glutaryl-CoA + Acetyl-CoA (R05586, EC 2.3.1.16). Catalysed by acetyl-CoA acyltransferase: KI610_09260.
Biotin <=> Biotinyl-5'-AMP. ATP + Biotin <=> Diphosphate + Biotinyl-5'-AMP (R01074, EC 6.3.4.15). Catalysed by BirA family transcriptional regulator, biotin operon repressor / biotin---[acetyl-CoA-carboxylase] ligase: KI610_17950.
Biotinyl-5'-AMP <=> Holo-[carboxylase]. Biotinyl-5'-AMP + Apo-[carboxylase] <=> AMP + Holo-[carboxylase] (R05145, EC 6.3.4.15). Catalysed by BirA family transcriptional regulator, biotin operon repressor / biotin---[acetyl-CoA-carboxylase] ligase: KI610_17950.
Urea <=> HCO3-. Urea + 2 H2O <=> HCO3- + 2 Ammonia (R13420, EC 3.5.1.5). Catalysed by urease subunit alpha: ureC (KI610_18300); urease subunit beta: KI610_18305; urease subunit gamma: ureA (KI610_18310).
HCO3- <=> CO2. HCO3- + H+ <=> CO2 + H2O (R10092, EC 4.2.1.1). Catalysed by carbonic anhydrase: can (KI610_00560); carbonic anhydrase: KI610_18510.
S-Adenosyl-L-homocysteine <=> S-Inosyl-L-homocysteine. S-Adenosyl-L-homocysteine + H2O <=> S-Inosyl-L-homocysteine + Ammonia (R00193, EC 3.5.4.28). Catalysed by 5-methylthioadenosine/S-adenosylhomocysteine deaminase: KI610_16010.
4a-Hydroxytetrahydrobiopterin <=> Dihydrobiopterin. 4a-Hydroxytetrahydrobiopterin <=> Dihydrobiopterin + H2O (R04734, EC 4.2.1.96). Catalysed by 4a-hydroxytetrahydrobiopterin dehydratase: KI610_06785.
Tetrahydrobiopterin <=> 7,8-Dihydrobiopterin. Tetrahydrobiopterin + NADP+ <=> 7,8-Dihydrobiopterin + NADPH + H+ (R11765, EC 1.5.1.3). Catalysed by dihydrofolate reductase: KI610_09220, KI610_16810.
O-Acetyl-L-serine <=> S-Sulfo-L-cysteine. O-Acetyl-L-serine + Thiosulfate <=> S-Sulfo-L-cysteine + Acetate (R03132, EC 2.5.1.144). Catalysed by S-sulfo-L-cysteine synthase (O-acetyl-L-serine-dependent): cysM (KI610_15850).
Reduced FMN <=> FMN. Reduced FMN + NADP+ <=> FMN + NADPH + H+ (R05706, EC 1.5.1.39). Catalysed by FMN reductase [NAD(P)H]: KI610_13765.
Reduced FMN <=> Dimethylbenzimidazole. Reduced FMN + Oxygen <=> Dimethylbenzimidazole + D-Erythrose 4-phosphate + H2O (R09083, EC 1.13.11.79). Catalysed by 5,6-dimethylbenzimidazole synthase: bluB (KI610_00765).
Reduced FMN <=> Prenylated FMNH2. Dimethylallyl phosphate + Reduced FMN <=> Prenylated FMNH2 + Orthophosphate (R11225, EC 2.5.1.129). Catalysed by flavin prenyltransferase: KI610_00460.
2-Hydroxyhepta-2,4-dienedioate <=> 2,4-Dihydroxyhept-2-enedioate. 2-Hydroxyhepta-2,4-dienedioate + H2O <=> 2,4-Dihydroxyhept-2-enedioate (R06897, EC 4.2.1.-). Catalysed by 2-oxo-hept-3-ene-1,7-dioate hydratase: hpaH (KI610_13180).
2-Oxohept-3-enedioate <=> 2,4-Dihydroxyhept-2-enedioate. 2-Oxohept-3-enedioate + H2O <=> 2,4-Dihydroxyhept-2-enedioate (R04132, EC 4.2.1.-). Catalysed by 2-oxo-hept-3-ene-1,7-dioate hydratase: hpaH.
S-(Hydroxymethyl)glutathione <=> S-Formylglutathione. S-(Hydroxymethyl)glutathione + NAD+ <=> S-Formylglutathione + NADH + H+ (R06983, EC 1.1.1.284). Catalysed by S-(hydroxymethyl)glutathione dehydrogenase / alcohol dehydrogenase: KI610_12530.
S-Formylglutathione <=> Formate. S-Formylglutathione + H2O <=> Formate + Glutathione (R00527, EC 3.1.2.12). Catalysed by S-formylglutathione hydrolase: fghA (KI610_12535).
Molybdoenzyme molybdenum cofactor <=> Guanylyl molybdenum cofactor. Molybdoenzyme molybdenum cofactor + GTP <=> Guanylyl molybdenum cofactor + Diphosphate (R11581, EC 2.7.7.77). Catalysed by molybdenum cofactor guanylyltransferase: mobA (KI610_18210).
Molybdoenzyme molybdenum cofactor <=> Cytidylyl molybdenum cofactor. Molybdoenzyme molybdenum cofactor + CTP <=> Cytidylyl molybdenum cofactor + Diphosphate (R11582, EC 2.7.7.76). Catalysed by molybdenum cofactor cytidylyltransferase: KI610_12000.
Propanoate <=> Propanoyl-CoA. ATP + Propanoate + CoA <=> AMP + Diphosphate + Propanoyl-CoA (R00925, EC 6.2.1.1, 6.2.1.17). Catalysed by acetyl-CoA synthetase: acsA, acs; propionyl-CoA synthetase: KI610_16135.
Propanoate <=> Propanoyl-CoA. Acetyl-CoA + Propanoate <=> Acetate + Propanoyl-CoA (R00928, EC 2.8.3.1). Catalysed by propionate CoA-transferase: KI610_02210.
Propanoate <=> Propanoyl phosphate. ATP + Propanoate <=> ADP + Propanoyl phosphate (R01353, EC 2.7.2.1). Catalysed by acetate kinase: KI610_05060, KI610_15385.
D-Tagatose 6-phosphate <=> D-Tagatose 1,6-bisphosphate. D-Tagatose 6-phosphate + ATP <=> D-Tagatose 1,6-bisphosphate + ADP (R03236, EC 2.7.1.11). Catalysed by ATP-dependent phosphofructokinase / diphosphate-dependent phosphofructokinase: KI610_06940.
myo-Inositol 4-phosphate <=> myo-Inositol. myo-Inositol 4-phosphate + H2O <=> myo-Inositol + Orthophosphate (R01186, EC 3.1.3.25). Catalysed by myo-inositol-1(or 4)-monophosphatase: KI610_14080.
3,4-Dihydroxymandelaldehyde <=> 3,4-Dihydroxyphenylethyleneglycol. 3,4-Dihydroxyphenylethyleneglycol + NAD+ <=> 3,4-Dihydroxymandelaldehyde + NADH + H+ (R04880, EC 1.1.1.1). Catalysed by S-(hydroxymethyl)glutathione dehydrogenase / alcohol dehydrogenase: KI610_12530.
L-Glutamate 5-semialdehyde <=> L-Glutamate. L-Glutamate 5-semialdehyde + NAD+ + H2O <=> L-Glutamate + NADH + H+ (R00245, EC 1.2.1.88). Catalysed by RHH-type transcriptional regulator, proline utilization regulon repressor / proline dehydrogenase / delta 1-pyrroline-5-carboxylate dehydrogenase: putA.
sn-Glycerol 3-phosphate <=> Glycerone phosphate. sn-Glycerol 3-phosphate + NAD+ <=> Glycerone phosphate + NADH + H+ (R00842, EC 1.1.1.94). Catalysed by glycerol-3-phosphate dehydrogenase (NAD(P)+): KI610_16670.
sn-Glycerol 3-phosphate <=> Glycerone phosphate. sn-Glycerol 3-phosphate + NADP+ <=> Glycerone phosphate + NADPH + H+ (R00844, EC 1.1.1.94). Catalysed by glycerol-3-phosphate dehydrogenase (NAD(P)+): KI610_16670.
sn-Glycerol 3-phosphate <=> Glycerol. ATP + Glycerol <=> ADP + sn-Glycerol 3-phosphate (R00847, EC 2.7.1.30). Catalysed by glycerol kinase: glpK (KI610_11840).
sn-Glycerol 3-phosphate <=> Glycerone phosphate. sn-Glycerol 3-phosphate + FAD <=> Glycerone phosphate + FADH2 (R00848, EC 1.1.5.3). Catalysed by glycerol-3-phosphate dehydrogenase: KI610_11845.
sn-Glycerol 3-phosphate <=> 1-Acyl-sn-glycerol 3-phosphate. Acyl phosphate + sn-Glycerol 3-phosphate <=> 1-Acyl-sn-glycerol 3-phosphate + Orthophosphate (R12241, EC 2.3.1.275). Catalysed by acyl phosphate:glycerol-3-phosphate acyltransferase: plsY (KI610_17090).
1-Organyl-2-lyso-sn-glycero-3-phosphocholine <=> 1-Radyl-2-acyl-sn-glycero-3-phosphocholine. 1-Radyl-2-acyl-sn-glycero-3-phosphocholine + H2O <=> 1-Organyl-2-lyso-sn-glycero-3-phosphocholine + Carboxylate (R07387, EC 3.1.1.4). Catalysed by phospholipase A1/A2: KI610_09460.
1,2-Diacyl-sn-glycerol <=> Phosphatidate. ATP + 1,2-Diacyl-sn-glycerol <=> ADP + Phosphatidate (R02240, EC 2.7.1.107). Catalysed by diacylglycerol kinase (ATP): KI610_02300, KI610_02655.
1,2-Diacyl-sn-glycerol <=> 1,2-Diacyl-3-alpha-D-glucosyl-sn-glycerol. UDP-glucose + 1,2-Diacyl-sn-glycerol <=> UDP + 1,2-Diacyl-3-alpha-D-glucosyl-sn-glycerol (R10850, EC 2.4.1.337). Catalysed by 1,2-diacylglycerol 3-alpha-glucosyltransferase: KI610_02635.
Ethanolamine <=> Acetaldehyde. Ethanolamine <=> Acetaldehyde + Ammonia (R00749, EC 4.3.1.7). Catalysed by ethanolamine ammonia-lyase large subunit: KI610_15240; ethanolamine ammonia-lyase small subunit: eutC (KI610_15235), KI610_17850.
CDP-diacylglycerol <=> Phosphatidylglycerophosphate. CDP-diacylglycerol + sn-Glycerol 3-phosphate <=> CMP + Phosphatidylglycerophosphate (R01801, EC 2.7.8.5). Catalysed by CDP-diacylglycerol---glycerol-3-phosphate 3-phosphatidyltransferase: pgsA (KI610_11685).
Phosphatidylglycerophosphate <=> Phosphatidylglycerol. Phosphatidylglycerophosphate + H2O <=> Phosphatidylglycerol + Orthophosphate (R02029, EC 3.1.3.27). Catalysed by phosphatidylglycerophosphatase A: KI610_17785.
Cardiolipin <=> Phosphatidylglycerol. 2 Phosphatidylglycerol <=> Cardiolipin + Glycerol (R07390, EC 2.7.8.-). Catalysed by cardiolipin synthase A/B: clsB (KI610_18005).
D-Glucose 6-phosphate <=> D-Fructose 6-phosphate (R00771, EC 5.3.1.9). Catalysed by glucose-6-phosphate isomerase: pgi.
D-Ornithine <=> 5-Amino-2-oxopentanoic acid. D-Ornithine + 2-Oxo acid <=> 5-Amino-2-oxopentanoic acid + D-Amino acid (R02459, EC 2.6.1.21). Catalysed by D-alanine transaminase: KI610_01575.
Cys-Gly <=> Glycine + L-Cysteine. Cys-Gly + H2O <=> L-Cysteine + Glycine (R00899, EC 3.4.11.1, 3.4.11.2, 3.4.13.-). Catalysed by leucyl aminopeptidase: KI610_07650; aminopeptidase N: pepN (KI610_17470); dipeptidase D: KI610_12855.
Glutathione <=> R-S-Glutathione. RX + Glutathione <=> Halide + R-S-Glutathione (R03522, EC 2.5.1.18). Catalysed by glutathione S-transferase: KI610_06570, KI610_08030, gstA (KI610_08615), KI610_11855.
R-S-Cysteinylglycine <=> S-Substituted L-cysteine. R-S-Cysteinylglycine + H2O <=> S-Substituted L-cysteine + Glycine (R04951, EC 3.4.11.1, 3.4.11.2, 3.4.13.-). Catalysed by leucyl aminopeptidase: KI610_07650; aminopeptidase N: pepN; dipeptidase D: KI610_12855.
Glutathione disulfide <=> Glutathione. Hydrogen peroxide + 2 Glutathione <=> Glutathione disulfide + 2 H2O (R00274, EC 1.11.1.9). Catalysed by glutathione peroxidase: KI610_05480, KI610_07965, KI610_09800.
Tetrathionate <=> Thiosulfate. Tetrathionate + 2 e- <=> 2 Thiosulfate (R10150). Catalysed by tetrathionate reductase subunit B: KI610_13535, KI610_13790.
L-Fuculose 1-phosphate <=> Glycerone phosphate. L-Fuculose 1-phosphate <=> Glycerone phosphate + (S)-Lactaldehyde (R02262, EC 4.1.2.17). Catalysed by L-fuculose-phosphate aldolase: KI610_06350.
Nitroalkane <=> Nitrite. Ethylnitronate + Oxygen + Reduced FMN <=> Acetaldehyde + Nitrite + FMN + H2O (R00025, EC 1.13.12.16). Catalysed by nitronate monooxygenase: KI610_09280, KI610_15090.
Peptide <=> L-Proline. Peptide + H2O <=> L-Proline + Peptide (R00135, EC 3.4.11.5). Catalysed by proline iminopeptidase: KI610_05335, KI610_10040.
L-Asparagine <=> L-Aspartate. L-Asparagine + H2O <=> L-Aspartate + Ammonia (R00485, EC 3.5.1.38). Catalysed by glutamin-(asparagin-)ase: KI610_03125.
L-Asparagine <=> L-Aspartate. ATP + L-Aspartate + L-Glutamine + H2O <=> AMP + Diphosphate + L-Asparagine + L-Glutamate (R00578, EC 6.3.5.4). Catalysed by asparagine synthase (glutamine-hydrolysing): KI610_10660, KI610_10765.
ITP <=> IMP. ITP + H2O <=> IMP + Diphosphate (R00720, EC 3.6.1.66). Catalysed by XTP/dITP diphosphohydrolase: rdgB.
ITP <=> IDP. ATP + IDP <=> ADP + ITP (R00722, EC 2.7.4.6). Catalysed by nucleoside-diphosphate kinase: ndk.
Ethanol <=> Acetaldehyde. Ethanol + NAD+ <=> Acetaldehyde + NADH + H+ (R00754, EC 1.1.1.1). Catalysed by S-(hydroxymethyl)glutathione dehydrogenase / alcohol dehydrogenase: KI610_12530.
ADP-ribose <=> D-Ribose 5-phosphate. ADP-ribose + H2O <=> AMP + D-Ribose 5-phosphate (R01054, EC 3.6.1.13, 3.6.1.-). Catalysed by ADP-ribose diphosphatase: KI610_05045.
Butanal <=> Butanoyl-CoA. Butanal + CoA + NAD+ <=> Butanoyl-CoA + NADH + H+ (R01172, EC 1.2.1.10, 1.2.1.87). Catalysed by acetaldehyde/propanal dehydrogenase: KI610_08590, KI610_13430, KI610_15455.
O-Acetyl-L-homoserine <=> L-Homocysteine. O-Acetyl-L-homoserine + Hydrogen sulfide <=> L-Homocysteine + Acetate (R01287, EC 2.5.1.49). Catalysed by O-acetylhomoserine (thiol)-lyase: KI610_14950.
Acyl-[acyl-carrier protein] <=> trans-2,3-Dehydroacyl-[acyl-carrier protein]. Acyl-[acyl-carrier protein] + NADP+ <=> trans-2,3-Dehydroacyl-[acyl-carrier protein] + NADPH + H+ (R01404, EC 1.3.1.10). Catalysed by enoyl-[acyl-carrier protein] reductase I: fabI.
Cob(I)alamin <=> Cobamide coenzyme. ATP + Cob(I)alamin <=> Triphosphate + Cobamide coenzyme (R01492, EC 2.5.1.17). Catalysed by cob(I)alamin adenosyltransferase: KI610_06425; cob(I)alamin adenosyltransferase: cobO.
Deoxycytidine <=> dCMP. dCMP + H2O <=> Deoxycytidine + Orthophosphate (R01664, EC 3.1.3.5, 3.1.3.89). Catalysed by 5'-nucleotidase: KI610_14270; 5'/3'-nucleotidase: surE; 5'-nucleotidase: KI610_06790.
Butanoic acid <=> Butanoyl-CoA. Butanoyl-CoA + Acetate <=> Butanoic acid + Acetyl-CoA (R01179, EC 2.8.3.8). Catalysed by acetate CoA/acetoacetate CoA-transferase alpha subunit: atoD; acetate CoA/acetoacetate CoA-transferase beta subunit: KI610_13135, KI610_13775.
(R)-S-Lactoylglutathione <=> (R)-Lactate. (R)-S-Lactoylglutathione + H2O <=> Glutathione + (R)-Lactate (R01736, EC 3.1.2.6). Catalysed by hydroxyacylglutathione hydrolase: KI610_04430, gloB (KI610_14520).
O-Acetyl-L-homoserine <=> L-Homoserine. Acetyl-CoA + L-Homoserine <=> CoA + O-Acetyl-L-homoserine (R01776, EC 2.3.1.31). Catalysed by homoserine O-acetyltransferase/O-succinyltransferase: KI610_00710.
O-Acetyl-L-homoserine <=> L-Homocysteine. O-Acetyl-L-homoserine + Thiosulfate + Thioredoxin + H+ <=> L-Homocysteine + Sulfite + Thioredoxin disulfide + Acetate (R02026). Catalysed by O-acetylhomoserine (thiol)-lyase: KI610_14950.
Arachidonate <=> Phosphatidylcholine. Phosphatidylcholine + H2O <=> 1-Acyl-sn-glycero-3-phosphocholine + Arachidonate (R01317, EC 3.1.1.4). Catalysed by phospholipase A1/A2: KI610_09460.
Nicotinamide-beta-riboside <=> Nicotinamide D-ribonucleotide. Nicotinamide D-ribonucleotide + H2O <=> Nicotinamide-beta-riboside + Orthophosphate (R02323, EC 3.1.3.5). Catalysed by 5'-nucleotidase: KI610_14270; 5'/3'-nucleotidase: surE.
Nicotinamide D-ribonucleotide <=> NAD+. NAD+ + H2O <=> AMP + Nicotinamide D-ribonucleotide (R00103, EC 3.6.1.22). Catalysed by NAD+ diphosphatase: nudC.
Nicotinamide D-ribonucleotide <=> NAD+. ATP + Nicotinamide D-ribonucleotide <=> Diphosphate + NAD+ (R00137, EC 2.7.7.18). Catalysed by nicotinate-nucleotide adenylyltransferase: nadD.
Nicotinamide D-ribonucleotide <=> Nicotinate D-ribonucleotide. Nicotinamide D-ribonucleotide + H2O <=> Nicotinate D-ribonucleotide + Ammonia (R02322, EC 3.5.1.42). Catalysed by nicotinamide-nucleotide amidase: KI610_18205.
Deoxyuridine <=> dUMP. dUMP + H2O <=> Deoxyuridine + Orthophosphate (R02102, EC 3.1.3.5, 3.1.3.89). Catalysed by 5'-nucleotidase: KI610_14270; 5'/3'-nucleotidase: surE; 5'-nucleotidase: KI610_06790.
(R)-S-Lactoylglutathione <=> Methylglyoxal. (R)-S-Lactoylglutathione <=> Glutathione + Methylglyoxal (R02530, EC 4.4.1.5). Catalysed by lactoylglutathione lyase: KI610_01625, gloA (KI610_02675).
beta-D-Fructose 6-phosphate <=> alpha-D-Glucose 6-phosphate. alpha-D-Glucose 6-phosphate <=> beta-D-Fructose 6-phosphate (R02740, EC 5.3.1.9). Catalysed by glucose-6-phosphate isomerase: pgi.
3-Oxoacyl-[acyl-carrier protein] <=> (3R)-3-Hydroxyacyl-[acyl-carrier protein]. (3R)-3-Hydroxyacyl-[acyl-carrier protein] + NADP+ <=> 3-Oxoacyl-[acyl-carrier protein] + NADPH + H+ (R02767, EC 1.1.1.100). Catalysed by 3-oxoacyl-[acyl-carrier protein] reductase: fabG.
(3R)-3-Hydroxyacyl-[acyl-carrier protein] <=> trans-2,3-Dehydroacyl-[acyl-carrier protein]. (3R)-3-Hydroxyacyl-[acyl-carrier protein] <=> trans-2,3-Dehydroacyl-[acyl-carrier protein] + H2O (R10208, EC 4.2.1.59). Catalysed by 3-hydroxyacyl-[acyl-carrier-protein] dehydratase: fabZ.
UDP-N-acetylmuramoyl-L-alanine <=> UDP-N-acetylmuramoyl-L-alanyl-D-glutamate. ATP + UDP-N-acetylmuramoyl-L-alanine + D-Glutamate <=> ADP + Orthophosphate + UDP-N-acetylmuramoyl-L-alanyl-D-glutamate (R02783, EC 6.3.2.9). Catalysed by UDP-N-acetylmuramoylalanine--D-glutamate ligase: murD (KI610_02970).
UDP-N-acetylmuramoyl-L-alanyl-gamma-D-glutamyl-L-lysine <=> UDPMurNAc(oyl-L-Ala-D-gamma-Glu-L-Lys-D-Ala-D-Ala). ATP + UDP-N-acetylmuramoyl-L-alanyl-gamma-D-glutamyl-L-lysine + D-Alanyl-D-alanine <=> ADP + Orthophosphate + UDPMurNAc(oyl-L-Ala-D-gamma-Glu-L-Lys-D-Ala-D-Ala) (R04573, EC 6.3.2.10). Catalysed by UDP-N-acetylmuramoyl-tripeptide--D-alanyl-D-alanine ligase: KI610_02960.
UDPMurNAc(oyl-L-Ala-D-gamma-Glu-L-Lys-D-Ala-D-Ala) <=> MurAc(oyl-L-Ala-D-gamma-Glu-L-Lys-D-Ala-D-Ala)-diphospho-undecaprenol. UDPMurNAc(oyl-L-Ala-D-gamma-Glu-L-Lys-D-Ala-D-Ala) + di-trans,poly-cis-Undecaprenyl phosphate <=> UMP + MurAc(oyl-L-Ala-D-gamma-Glu-L-Lys-D-Ala-D-Ala)-diphospho-undecaprenol (R05629, EC 2.7.8.13). Catalysed by phospho-N-acetylmuramoyl-pentapeptide-transferase: mraY.
MurAc(oyl-L-Ala-D-gamma-Glu-L-Lys-D-Ala-D-Ala)-diphospho-undecaprenol <=> Undecaprenyl-diphospho-N-acetylmuramoyl-(N-acetylglucosamine)-L-alanyl-gamma-D-glutamyl-L-lysyl-D-alanyl-D-alanine. MurAc(oyl-L-Ala-D-gamma-Glu-L-Lys-D-Ala-D-Ala)-diphospho-undecaprenol + UDP-N-acetyl-alpha-D-glucosamine <=> Undecaprenyl-diphospho-N-acetylmuramoyl-(N-acetylglucosamine)-L-alanyl-gamma-D-glutamyl-L-lysyl-D-alanyl-D-alanine + UDP (R05662, EC 2.4.1.227). Catalysed by UDP-N-acetylglucosamine--N-acetylmuramyl-(pentapeptide) pyrophosphoryl-undecaprenol N-acetylglucosamine transferase: murG.
XTP <=> Xanthosine 5'-phosphate. XTP + H2O <=> Xanthosine 5'-phosphate + Diphosphate (R02720, EC 3.6.1.66). Catalysed by XTP/dITP diphosphohydrolase: rdgB.
Pantetheine <=> Pantetheine 4'-phosphate. ATP + Pantetheine <=> ADP + Pantetheine 4'-phosphate (R02971, EC 2.7.1.33). Catalysed by type III pantothenate kinase: KI610_17945.
UDP-N-acetylmuramoyl-L-alanine <=> UDP-N-acetylmuramate. ATP + UDP-N-acetylmuramate + L-Alanine <=> ADP + Orthophosphate + UDP-N-acetylmuramoyl-L-alanine (R03193, EC 6.3.2.8). Catalysed by UDP-N-acetylmuramate--alanine ligase: KI610_02985.
3'-AMP <=> Adenosine. 3'-AMP + H2O <=> Adenosine + Orthophosphate (R01562, EC 3.1.3.6). Catalysed by 5'/3'-nucleotidase: surE.
3'-UMP <=> Uridine. 3'-UMP + H2O <=> Uridine + Orthophosphate (R01877, EC 3.1.3.6). Catalysed by 5'/3'-nucleotidase: surE.
Carbamate <=> Carbamoyl phosphate. ATP + Carbamate <=> ADP + Carbamoyl phosphate (R01395, EC 6.3.5.5). Catalysed by carbamoyl-phosphate synthase large subunit: carB; carbamoyl-phosphate synthase small subunit: carA.
L-Selenocysteine <=> L-Alanine + Hydrogen selenide. L-Selenocysteine + Reduced acceptor <=> Hydrogen selenide + L-Alanine + Acceptor (R03599, EC 4.4.1.16). Catalysed by cysteine desulfurase / selenocysteine lyase: KI610_06025.
Hydrogen selenide <=> Selenophosphoric acid. ATP + Hydrogen selenide + H2O <=> AMP + Selenophosphoric acid + Orthophosphate (R03595, EC 2.7.9.3). Catalysed by selenide, water dikinase: selD (KI610_05415).
Selenophosphoric acid <=> L-Selenocysteinyl-tRNA(Sec). L-Seryl-tRNA(Sec) + Selenophosphoric acid <=> L-Selenocysteinyl-tRNA(Sec) + Orthophosphate (R08219, EC 2.9.1.1). Catalysed by L-seryl-tRNA(Ser) seleniumtransferase: selA (KI610_00285).
Linoleate <=> Phosphatidylcholine. Phosphatidylcholine + H2O <=> 1-Acyl-sn-glycero-3-phosphocholine + Linoleate (R07064, EC 3.1.1.4). Catalysed by phospholipase A1/A2: KI610_09460.
Glutaminyl-tRNA <=> L-Glutamine. ATP + L-Glutamine + tRNA(Gln) <=> AMP + Diphosphate + Glutaminyl-tRNA (R03652, EC 6.1.1.18). Catalysed by glutaminyl-tRNA synthetase: KI610_03315.
Phylloquinone <=> Phylloquinol. Phylloquinone + NADH + H+ <=> Phylloquinol + NAD+ (R03816, EC 1.6.5.2). Catalysed by NAD(P)H dehydrogenase (quinone): KI610_08610; NAD(P)H dehydrogenase (quinone): wrbA; NAD(P)H dehydrogenase (quinone): KI610_16220, KI610_19250.
Glutaminyl-tRNA <=> L-Glutamyl-tRNA(Gln). Glutaminyl-tRNA + L-Glutamate + Orthophosphate + ADP <=> L-Glutamyl-tRNA(Gln) + L-Glutamine + ATP + H2O (R03905, EC 6.3.5.7). Catalysed by aspartyl-tRNA(Asn)/glutamyl-tRNA(Gln) amidotransferase subunit A: gatA (KI610_00650); aspartyl-tRNA(Asn)/glutamyl-tRNA(Gln) amidotransferase subunit B: gatB (KI610_00660); aspartyl-tRNA(Asn)/glutamyl-tRNA(Gln) amidotransferase subunit C: gatC (KI610_00645).
3'-CMP <=> Cytidine. 3'-CMP + H2O <=> Cytidine + Orthophosphate (R02370, EC 3.1.3.6). Catalysed by 5'/3'-nucleotidase: surE.
3-Hydroxyisovaleryl-CoA <=> 3-Methylcrotonyl-CoA. 3-Hydroxyisovaleryl-CoA <=> 3-Methylcrotonyl-CoA + H2O (R04137, EC 4.2.1.17). Catalysed by enoyl-CoA hydratase: KI610_00925, KI610_13170; 3-hydroxyacyl-CoA dehydrogenase / enoyl-CoA hydratase / 3-hydroxybutyryl-CoA epimerase: KI610_09245.
(2S,3S)-3-Hydroxy-2-methylbutanoyl-CoA <=> 2-Methylacetoacetyl-CoA. (2S,3S)-3-Hydroxy-2-methylbutanoyl-CoA + NAD+ <=> 2-Methylacetoacetyl-CoA + NADH + H+ (R04203, EC 1.1.1.35). Catalysed by 3-hydroxyacyl-CoA dehydrogenase / enoyl-CoA hydratase / 3-hydroxybutyryl-CoA epimerase: KI610_09245.
(2S,3S)-3-Hydroxy-2-methylbutanoyl-CoA <=> 2-Methylbut-2-enoyl-CoA. (2S,3S)-3-Hydroxy-2-methylbutanoyl-CoA <=> 2-Methylbut-2-enoyl-CoA + H2O (R04204, EC 4.2.1.17). Catalysed by enoyl-CoA hydratase: KI610_00925, KI610_13170; 3-hydroxyacyl-CoA dehydrogenase / enoyl-CoA hydratase / 3-hydroxybutyryl-CoA epimerase: KI610_09245.
2-Methylbut-2-enoyl-CoA <=> (S)-2-Methylbutanoyl-CoA. (S)-2-Methylbutanoyl-CoA + Acceptor <=> 2-Methylbut-2-enoyl-CoA + Reduced acceptor (R03172, EC 1.3.8.1). Catalysed by butyryl-CoA dehydrogenase: KI610_00545.
L-Selenocystathionine <=> Selenohomocysteine. L-Selenocystathionine + H2O <=> Selenohomocysteine + Ammonia + Pyruvate (R04941, EC 4.4.1.13). Catalysed by cysteine-S-conjugate beta-lyase: KI610_19515.
Selenohomocysteine <=> L-Selenomethionine. Selenohomocysteine + 5-Methyltetrahydropteroyltri-L-glutamate <=> L-Selenomethionine + Tetrahydropteroyltri-L-glutamate (R09365, EC 2.1.1.13). Catalysed by 5-methyltetrahydrofolate--homocysteine methyltransferase: metH.
L-Selenomethionine <=> Selenomethionyl-tRNA(Met). ATP + L-Selenomethionine + tRNA(Met) <=> AMP + Diphosphate + Selenomethionyl-tRNA(Met) (R04773, EC 6.1.1.10). Catalysed by methionyl-tRNA synthetase: metG (KI610_16835).
Guanosine 3'-phosphate <=> Guanosine. Guanosine 3'-phosphate + H2O <=> Guanosine + Orthophosphate (R02148, EC 3.1.3.6). Catalysed by 5'/3'-nucleotidase: surE.
Ethanol <=> Acetaldehyde. Ethanol + 2 Ferricytochrome c <=> 2 Ferrocytochrome c + Acetaldehyde + 2 H+ (R05198, EC 1.1.2.8). Catalysed by alcohol dehydrogenase (cytochrome c): KI610_05300.
trans-3-Chloroallyl aldehyde <=> trans-3-Chloro-2-propene-1-ol. trans-3-Chloro-2-propene-1-ol + NAD+ <=> trans-3-Chloroallyl aldehyde + NADH + H+ (R05233, EC 1.1.1.1). Catalysed by S-(hydroxymethyl)glutathione dehydrogenase / alcohol dehydrogenase: KI610_12530.
cis-3-Chloroallyl aldehyde <=> cis-3-Chloro-2-propene-1-ol. cis-3-Chloro-2-propene-1-ol + NAD+ <=> cis-3-Chloroallyl aldehyde + NADH + H+ (R05234, EC 1.1.1.1). Catalysed by S-(hydroxymethyl)glutathione dehydrogenase / alcohol dehydrogenase: KI610_12530.
Chloroacetaldehyde <=> 2-Chloroethanol. 2-Chloroethanol + 2 Ferricytochrome c <=> Chloroacetaldehyde + 2 Ferrocytochrome c + 2 H+ (R05285, EC 1.1.2.8). Catalysed by alcohol dehydrogenase (cytochrome c): KI610_05300.
Adipyl-CoA <=> 5-Carboxy-2-pentenoyl-CoA. Adipyl-CoA + FAD <=> 5-Carboxy-2-pentenoyl-CoA + FADH2 (R06943, EC 1.3.99.-). Catalysed by acyl-CoA dehydrogenase: KI610_13195.
cis-2-Chloro-4-carboxymethylenebut-2-en-1,4-olide <=> 2-Chloromaleylacetate. cis-2-Chloro-4-carboxymethylenebut-2-en-1,4-olide + H2O <=> 2-Chloromaleylacetate (R05511, EC 3.1.1.45). Catalysed by carboxymethylenebutenolidase: KI610_00955, KI610_05880.
4-Chlorocatechol <=> 5-Chloro-2-hydroxymuconic semialdehyde. 4-Chlorocatechol + Oxygen <=> 5-Chloro-2-hydroxymuconic semialdehyde (R05406, EC 1.13.11.2). Catalysed by catechol 2,3-dioxygenase: KI610_15410, KI610_15485.
1-(1-Alkenyl)-sn-glycero-3-phosphoethanolamine <=> O-1-Alk-1-enyl-2-acyl-sn-glycero-3-phosphoethanolamine. O-1-Alk-1-enyl-2-acyl-sn-glycero-3-phosphoethanolamine + H2O <=> 1-(1-Alkenyl)-sn-glycero-3-phosphoethanolamine + Carboxylate (R07379, EC 3.1.1.4). Catalysed by phospholipase A1/A2: KI610_09460.
4-Fluoromuconolactone <=> 2-Maleylacetate. 4-Fluoromuconolactone + H2O <=> 2-Maleylacetate + Hydrofluoric acid (R08121, EC 3.1.1.45). Catalysed by carboxymethylenebutenolidase: KI610_00955, KI610_05880.
(S)-2-Aminobutanoate <=> 2-Oxobutanoate. (S)-2-Aminobutanoate + 2-Oxoglutarate <=> 2-Oxobutanoate + L-Glutamate (R10991, EC 2.6.1.42). Catalysed by branched-chain amino acid aminotransferase: KI610_06545.
(S)-2-Aminobutanoate <=> gamma-L-Glutamyl-L-2-aminobutyrate. ATP + L-Glutamate + (S)-2-Aminobutanoate <=> ADP + Orthophosphate + gamma-L-Glutamyl-L-2-aminobutyrate (R10993, EC 6.3.2.2). Catalysed by glutamate---cysteine ligase: gshA.
gamma-L-Glutamyl-L-2-aminobutyrate <=> Ophthalmate. ATP + gamma-L-Glutamyl-L-2-aminobutyrate + Glycine <=> ADP + Orthophosphate + Ophthalmate (R10994, EC 6.3.2.3). Catalysed by glutathione synthase: gshB.
H. pylori KDO2-lipid IVA <=> Stearoyl-KDO2-lipid IVA. Octadecanoyl-[acyl-carrier protein] + H. pylori KDO2-lipid IVA <=> Stearoyl-KDO2-lipid IVA + Acyl-carrier protein (R12193, EC 2.3.1.-). Catalysed by Kdo2-lipid IVA lauroyltransferase/acyltransferase: KI610_01015, KI610_01020.
Acyl-[acyl-carrier protein] <=> Acyl phosphate. Acyl-[acyl-carrier protein] + Orthophosphate <=> Acyl phosphate + Acyl-carrier protein (R12240, EC 2.3.1.274). Catalysed by phosphate acyltransferase: plsX (KI610_11560).
Acyl-[acyl-carrier protein] + Malonyl-[acyl-carrier protein] <=> 3-Oxoacyl-[acyl-carrier protein] + CO2 + Acyl-carrier protein (R02768, EC 2.3.1.179, 2.3.1.41). Catalysed by 3-oxoacyl-[acyl-carrier-protein] synthase I: KI610_10950, KI610_19795; 3-oxoacyl-[acyl-carrier-protein] synthase II: fabF, KI610_19725.

## Other genes on the map
ccoN (KI610_03760): cytochrome-c oxidase, cbb3-type subunit I [K00404; EC 7.1.1.9]
ccoO (KI610_03765): cytochrome-c oxidase, cbb3-type subunit II [K00405]
ccoP (KI610_03775): cytochrome-c oxidase, cbb3-type subunit III [K00406]
KI610_03770: cbb3-type cytochrome c oxidase subunit 3 [K00407]
petA (KI610_04230): ubiquinol-cytochrome c reductase iron-sulfur subunit [K00411; EC 7.1.1.8]
petA (KI610_09925): ubiquinol-cytochrome c reductase iron-sulfur subunit [K00411; EC 7.1.1.8]
KI610_04235: cytochrome bc complex cytochrome b subunit [K00412]
KI610_04240: cytochrome c1 [K00413]
atpB (KI610_19400): F0F1 ATP synthase subunit A [K02108]
KI610_19410: F0F1 ATP synthase subunit B [K02109]
atpE (KI610_19405): F0F1 ATP synthase subunit C [K02110]
atpA (KI610_19420): F0F1 ATP synthase subunit alpha [K02111; EC 7.1.2.2, 7.2.2.1]
atpD (KI610_19430): F0F1 ATP synthase subunit beta [K02112; EC 7.1.2.2, 7.2.2.1]
KI610_19415: F0F1 ATP synthase subunit delta [K02113]
KI610_19435: F0F1 ATP synthase subunit epsilon [K02114]
atpG (KI610_19425): F0F1 ATP synthase subunit gamma [K02115]
KI610_11125: cytochrome c oxidase assembly protein [K02258]
ctaD (KI610_11135): cytochrome c oxidase subunit I [K02274; EC 7.1.1.9]
coxB (KI610_11140): cytochrome c oxidase subunit II [K02275; EC 7.1.1.9]
KI610_02170: cytochrome c oxidase subunit 3 family protein [K02276; EC 7.1.1.9]
KI610_11120: cytochrome c oxidase subunit 3 [K02276; EC 7.1.1.9]
waaC (KI610_18540): lipopolysaccharide heptosyltransferase I [K02841; EC 2.4.99.23]
waaF (KI610_06535): lipopolysaccharide heptosyltransferase II [K02843; EC 2.4.99.24]
KI610_00845: O-antigen ligase family protein [K02847; EC 2.4.99.26]
rfaQ (KI610_00840): putative lipopolysaccharide heptosyltransferase III [K02849; EC 2.4.99.25]
KI610_02950: penicillin-binding protein 2 [K03587; EC 3.4.16.4]
mtgA (KI610_18465): monofunctional biosynthetic peptidoglycan transglycosylase [K03814; EC 2.4.99.28]
KI610_01120: penicillin-binding protein 1A [K05366; EC 2.4.99.28, 3.4.16.4]
KI610_12065: penicillin-binding protein 1A [K05366; EC 2.4.99.28, 3.4.16.4]
mrdA (KI610_00625): penicillin-binding protein 2 [K05515; EC 3.4.16.4]
KI610_10225: hypothetical protein [K05515; EC 3.4.16.4]
KI610_01580: D-alanyl-D-alanine carboxypeptidase [K07258; EC 3.4.16.4]
dacB (KI610_02055): D-alanyl-D-alanine carboxypeptidase/D-alanyl-D-alanine-endopeptidase [K07259; EC 3.4.16.4, 3.4.21.-]
KI610_01645: c-type cytochrome [K08738]
KI610_05225: c-type cytochrome [K08738]
KI610_05255: cache domain-containing protein [K08738]
KI610_05260: c-type cytochrome [K08738]
